Cardiolipin Biosynthesis CL(11:0/17:0/19:0/i-19:0) (SMP0184949)

Organism: Homo sapiens
Category: Metabolite Pathway / Metabolic

Description
Cardiolipin (CL) is an important component of the inner mitochondrial membrane where it constitutes about 20% of the total lipid composition. It is essential for the optimal function of numerous enzymes that are involved in mitochondrial energy metabolism (Wikipedia). Cardiolipin biosynthesis occurs mainly in the mitochondria, but there also exists an alternative synthesis route for CDP-diacylglycerol that takes place in the endoplasmic reticulum. This second route may supplement this pathway. All membrane-localized enzymes are coloured dark green in the image. First, dihydroxyacetone phosphate (or glycerone phosphate) from glycolysis is used by the cytosolic enzyme glycerol-3-phosphate dehydrogenase [NAD(+)] to synthesize sn-glycerol 3-phosphate. Second, the mitochondrial outer membrane enzyme glycerol-3-phosphate acyltransferase esterifies an acyl-group to the sn-1 position of sn-glycerol 3-phosphate to form 1-acyl-sn-glycerol 3-phosphate (lysophosphatidic acid or LPA). Third, the enzyme 1-acyl-sn-glycerol-3-phosphate acyltransferase converts LPA into phosphatidic acid (PA or 1,2-diacyl-sn-glycerol 3-phosphate) by esterifying an acyl-group to the sn-2 position of the glycerol backbone. PA is then transferred to the inner mitochondrial membrane to continue cardiolipin synthesis. Fourth, magnesium-dependent phosphatidate cytidylyltransferase catalyzes the conversion of PA into CDP-diacylglycerol. Fifth, CDP-diacylglycerol--glycerol-3-phosphate 3-phosphatidyltransferase synthesizes phosphatidylglycerophosphate (PGP). Sixth, phosphatidylglycerophosphatase and protein-tyrosine phosphatase dephosphorylates PGP to form phosphatidylglycerol (PG). Last, cardiolipin synthase catalyzes the synthesis of cardiolipin by transferring a phosphatidyl group from a second CDP-diacylglycerol to PG. It requires a divalent metal cation cofactor.

References
PMID 16678169, PMID 21173190, PMID 22409430, PMID 18238778, PMID 16460752, PMID 24549054, PMID 7772607, PMID 14702039, PMID 17974005